Cardiolipin Biosynthesis CL(a-13:0/14:0/a-15:0/i-24:0) (SMP0309448)

Organism: Mus musculus
Category: Metabolite Pathway / Metabolic

Reactions among these elements
1. Dihydroxyacetone phosphate + NADH => Glycerol 3-phosphate + NAD; enzyme: Glycerol-3-phosphate dehydrogenase [NAD(+)], cytoplasmic (Gpd1)
2. Anteisotridecanoyl-CoA + Glycerol 3-phosphate => Coenzyme A + LysoPA(a-13:0/0:0); enzyme: Glycerol-3-phosphate acyltransferase

Proteins
Glycerol-3-phosphate dehydrogenase [NAD(+)], cytoplasmic (Gpd1, P13707); Glycerol-3-phosphate dehydrogenase [NAD(+)], cytoplasmic (Gpd1, Q5DTS5); 1-Acyl-sn-glycerol-3-phosphate acyltransferase epsilon (Agpat5, Q9D1E8); 1-acyl-sn-glycerol-3-phosphate acyltransferase epsilon (Agpat5, Q8CGN6); Phosphatidate cytidylyltransferase 2 (Cds2, Q99L43); Phosphatidate cytidylyltransferase 2 (Cds2, Q6NSU1); CDP-diacylglycerol--glycerol-3-phosphate 3-phosphatidyltransferase, mitochondrial (Pgs1, Q8BHF7); CDP-diacylglycerol--glycerol-3-phosphate 3-phosphatidyltransferase, mitochondrial (Pgs1, Q8R4R7); Phosphatidylglycerophosphatase and protein-tyrosine phosphatase 1 (Ptpmt1, Q66GT5); Phosphatidylglycerophosphatase and protein-tyrosine phosphatase 1 (Ptpmt1, Q9D622); Glycerol-3-phosphate acyltransferase; Cardiolipin synthase

Genes in the diagram
Gpam, Crls1

Metabolites
Anteisotridecanoyl-CoA; CDP-DG(a-15:0/i-24:0); Coenzyme A; Cytidine monophosphate; Cytidine triphosphate; Dihydroxyacetone phosphate; Glycerol 3-phosphate; Hydrogen Ion; LysoPA(a-13:0/0:0); NAD; NADH; PG(16:0/16:0); Phosphate; Pyrophosphate; Tetradecanoyl-CoA ; Water

Summary
Cardiolipin (CL) is an important component of the inner mitochondrial membrane where it constitutes about 20% of the total lipid composition. It is essential for the optimal function of numerous enzymes that are involved in mitochondrial energy metabolism (Wikipedia). Cardiolipin biosynthesis occurs mainly in the mitochondria, but there also exists an alternative synthesis route for CDP-diacylglycerol that takes place in the endoplasmic reticulum. This second route may supplement this pathway. All membrane-localized enzymes are coloured dark green in the image. First, dihydroxyacetone phosphate (or glycerone phosphate) from glycolysis is used by the cytosolic enzyme glycerol-3-phosphate dehydrogenase [NAD(+)] to synthesize sn-glycerol 3-phosphate. Second, the mitochondrial outer membrane enzyme glycerol-3-phosphate acyltransferase esterifies an acyl-group to the sn-1 position of sn-glycerol 3-phosphate to form 1-acyl-sn-glycerol 3-phosphate (lysophosphatidic acid or LPA). Third, the enzyme 1-acyl-sn-glycerol-3-phosphate acyltransferase converts LPA into phosphatidic acid (PA or 1,2-diacyl-sn-glycerol 3-phosphate) by esterifying an acyl-group to the sn-2 position of the glycerol backbone. PA is then transferred to the inner mitochondrial membrane to continue cardiolipin synthesis. Fourth, magnesium-dependent phosphatidate cytidylyltransferase catalyzes the conversion of PA into CDP-diacylglycerol. Fifth, CDP-diacylglycerol--glycerol-3-phosphate 3-phosphatidyltransferase synthesizes phosphatidylglycerophosphate (PGP). Sixth, phosphatidylglycerophosphatase and protein-tyrosine phosphatase dephosphorylates PGP to form phosphatidylglycerol (PG). Last, cardiolipin synthase catalyzes the synthesis of cardiolipin by transferring a phosphatidyl group from a second CDP-diacylglycerol to PG. It requires a divalent metal cation cofactor.

References
PMID 3027100, PMID 3755721, PMID 3015943, PMID 1721057, PMID 16682971, PMID 16141072